Anaplerotic Reactions in an organism or community that the file does not name
Subsystem of NP_bin_53_pep (JianfengLiu1/Biohydrogen_GEMs_iMeta), a genome-scale metabolic model of an organism or community that the file does not name. It holds 4 reactions and 3 genes.
The model file names no subsystems; reactions are grouped by the subsystem or pathway that their identifiers have in BiGG, VMH, KEGG or MetaCyc, so a group may be only a fragment of its pathway.

1. Malic enzyme (NADP) (ME2), EC 1.1.1.40
   L-Malate + NADP+ → CO2 + NADPH + Pyruvate  (cytosol)
   Genes: NP_bin_53_GM001404
   Rhea 18253, 18254; KEGG R00216; MetaNetX MNXR101443

2. Inorganic diphosphatase (PPA), EC 3.6.1.1
   H2O + Diphosphate → H+ + 2 Phosphate  (cytosol)
   Genes: NP_bin_53_GM001435
   Rhea 24576, 24577; KEGG R00004; MetaNetX MNXR100808

3. Inorganic triphosphatase (PPA2), EC 3.6.1.25
   H2O + Inorganic triphosphate → H+ + Phosphate + Diphosphate  (cytosol)
   Genes: NP_bin_53_GM001435
   Rhea 14157, 14158; KEGG R00138; MetaNetX MNXR103069

4. Phosphoenolpyruvate carboxykinase (PPCK), EC 4.1.1.49
   ATP + Oxaloacetate → ADP + CO2 + Phosphoenolpyruvate  (cytosol)
   Genes: NP_bin_53_GM000958
   Rhea 18617, 18618; KEGG R00341; MetaNetX MNXR103099

Genes: NP_bin_53_GM001404, NP_bin_53_GM001435, NP_bin_53_GM000958